488.146 (emmamglass/reconstructor), a genome-scale metabolic model of Neisseria mucosa: subsystems with one or two reactions
The model file names no subsystems; reactions are grouped by the subsystem or pathway that their identifiers have in BiGG, VMH, KEGG or MetaCyc, so a group may be only a fragment of its pathway.
Gene identifiers with a prefix, such as nfv:FAH67_00240, appear to be sequence matches in KEGG and can belong to other species.

Arachidonic acid metabolism
- Lecithin + H2O <-> Arachidonate + 2-Lysolecithin in the cytosol. Phosphatidylcholine 2-acylhydrolase (EC 3.1.1.4), encoded by nfv:FAH67_00240.

Linoleic acid metabolism
- H2O + Lecithin <-> Linoleate + 2-Lysolecithin in the cytosol. Phosphatidylcholine 2-acylhydrolase (EC 3.1.1.4), encoded by nfv:FAH67_00240.

alpha-Linolenic acid metabolism
- H2O + Lecithin <-> Linolenate + 3-Lysolecithin in the cytosol. rxn07650 (EC 3.1.1.32), encoded by nfv:FAH67_00240.
- H2O + Lecithin <-> Linolenate + 2-Lysolecithin in the cytosol. rxn07649 (EC 3.1.1.4), encoded by nfv:FAH67_00240.

Fluorobenzoate degradation
- 5-Fluoromuconolactone + H2O <-> F- + 2 H+ + Maleylacetate in the cytosol. 5-fluoromuconolactone lactonohydrolase (EC 3.1.1.45), encoded by lgl:AO203_08880 or xba:C7S18_18470 or llu:AKJ09_01258.
- 4-Fluoromuconolactone + H2O <-> 2 H+ + F- + Maleylacetate in the cytosol. 4-fluoromuconolactone lactonohydrolase (EC 3.1.1.45), encoded by lgl:AO203_08880 or xba:C7S18_18470 or llu:AKJ09_01258.

Caprolactam degradation
- N-Cyclohexylformamide + H+ <-> Cyclohexyl isocyanide + H2O in the cytosol. N-cyclohexylformamide hydro-lyase (EC 4.2.1.103), encoded by dko:I596_3290.
- 2-Oxepanone + H2O -> 6-Hydroxyhexanoate + H+ in the cytosol. epsilon-Caprolactone lactonohydrolase (EC 3.1.1.-, 3.1.1.17), encoded by lmoi:VV02_08280 or lmoi:VV02_16325.

Naphthalene degradation
- (2-Naphthyl)methanol + NAD <-> 2-Naphthaldehyde + NADH + H+ in the cytosol. Alcohol:Nad+ Oxidoreductase (EC 1.1.1.1), encoded by nel:NELON_08170 or ret:RHE_PF00203 or std:SPPN_10495 or nfv:FAH67_08100 or nfv:FAH67_06175.
- 1-Naphthalenemethanol + NAD <-> 1-Naphthaldehyde + NADH + H+ in the cytosol. 1-Hydroxymethylnaphthalene:Nad+ Oxidoreductase (EC 1.1.1.1), encoded by nel:NELON_08170 or ret:RHE_PF00203 or std:SPPN_10495 or nfv:FAH67_08100 or nfv:FAH67_06175.

pyruvate fermentation to acetate and lactate I
- NAD + CoA + Pyruvate <-> NADH + CO2 + Acetyl-CoA in the cytosol. Pyruvate Dehydrogenase (EC 1.2.1.-, 1.2.1.M10, 1.2.4.1), encoded by nsf:FAH66_04410 or nsf:FAH66_04405 or nsf:FAH66_05530 or nmm:NMBM01240149_1132 or nsi:A6J88_09450.

cyanate degradation
- H+ + H2CO3 <-> H2O + CO2 in the cytosol. Carbonic acid hydro-lyase (EC 4.2.1.1), encoded by nsr:NS506_03881 or nsf:FAH66_02045 or nfv:FAH67_10250.

glycerol degradation V
- Phosphoenolpyruvate + Glycerone -> Glycerone-phosphate + Pyruvate in the cytosol. Phosphoenolpyruvate:glycerone phosphotransferase (EC 2.7.1.121), encoded by cqf:GBG65_15510.

Cutin, suberine and wax biosynthesis
- Long-chain acyl-CoA + 2 NADPH + 2 H+ <-> 2 NADP + CoA + 1-Alcohol in the cytosol. long-chain-primary-alcohol:NADP+ oxidoreductase (CoA-acylating) (EC 1.2.1.-), encoded by fre:Franean1_4170.

Carbon fixation in photosynthetic organisms
- D-fructose-6-phosphate + Glyceraldehyde3-phosphate <-> D-Erythrose4-phosphate + D-Xylulose5-phosphate in the cytosol. Transketolase, Putative (EC 2.2.1.1), encoded by nsf:FAH66_02595.
- Glycerone-phosphate + D-Erythrose4-phosphate <-> Sedoheptulose 1,7-bisphosphate in the cytosol. Sedoheptulose 1,7-Bisphosphate D-Glyceraldehyde-3-Phosphate-Lyase (EC 4.1.2.-, 4.1.2.13), encoded by nsi:A6J88_02355.

Puromycin biosynthesis
- N-Acetyl-N6,N6,O-tridemethylpuromycin-5'-phosphate + S-Adenosyl-L-methionine -> N-Acetyl-N6,O-didemethylpuromycin-5'-phosphate + S-Adenosyl-homocysteine + H+ in the cytosol. rxn03943 (EC 2.-.-.-), encoded by ag:CAA63163.
- S-Adenosyl-L-methionine + N-Acetyl-N6,O-didemethylpuromycin-5'-phosphate <-> N-Acetyl-O-demethylpuromycin-5'-phosphate + S-Adenosyl-homocysteine + H+ in the cytosol. rxn03944 (EC 2.-.-.-), encoded by ag:CAA63163.

C5-Branched dibasic acid metabolism
- Itaconate + ATP + CoA <-> Itaconyl-CoA + ADP + Phosphate in the cytosol. Itaconate--CoA ligase (ADP-forming) (EC 6.2.1.5), encoded by nms:NMBM01240355_0957 or nmm:NMBM01240149_1130.

S-methyl-5'-thioadenosine degradation III
- methylthioribose-1-phosphate + HYXN -> 5'-Deoxy-5'-methylthioinosine + Phosphate in the cytosol. S-Methyl-5'-Thioinosine:Phosphate S-Methyl-5-Thio-Alpha-D-Ribosyl-Transferase (EC 2.4.2.44), encoded by nfv:FAH67_03980.

Biosynthesis of unsaturated fatty acids
- 3-Oxostearoyl-CoA + NADPH + H+ <-> 3-Hydroxystearoyl-CoA + NADP in the cytosol. rxn07573 (EC 1.1.1.-), encoded by nfv:FAH67_11360 or nfv:FAH67_03265.

Butirosin and neomycin biosynthesis
- NADPH + FMN + H+ <-> NADP + FMNH2 in the cytosol. FMN reductase (EC 1.5.1.-, 1.5.1.29, 1.5.1.38), encoded by nsf:FAH66_06705.
- NAD + FMNH2 <-> NADH + FMN + H+ in the cytosol. FMNH2:NAD+ oxidoreductase (EC 1.5.1.-, 1.5.1.29, 1.5.1.39), encoded by nsf:FAH66_10430 or lga:LGAS_1750.

Insect hormone biosynthesis
- Farnesal <-> Farnesoic acid in the cytosol. rxn11532, encoded by nsf:FAH66_01885.

Ascorbate and aldarate metabolism
- Glucurone + 2 H2O + NAD <-> D-Glucarate + NADH + 3 H+ in the cytosol. D-Glucuronolactone:NAD+ oxidoreductase (EC 1.2.1.3), encoded by nsf:FAH66_01885.

superpathway of seleno-compound metabolism
- O-Acetyl-L-serine + Selenide <-> Selenocysteine + Acetate in the cytosol. O3-Acetyl-L-serine acetate-lyase (adding hydrogen sulfide) (EC 2.5.1.47), encoded by pfla:Pflav_073950 or nfv:FAH67_00935.

Biosynthesis of siderophore group nonribosomal peptides
- Isochorismate -> SALC + Pyruvate in the cytosol. Isochorismate Pyruvate-Lyase (Salicylate-Forming) (EC 4.2.99.21), encoded by nsi:A6J88_02740.

Sphingolipid metabolism
- Sulfatide + H2O <-> Cerebroside + Sulfate + H+ in the cytosol. Sulfatide sulfohydrolase (EC 3.1.6.1, 3.1.6.8), encoded by vir:X953_15095.

Steroid hormone biosynthesis
- Estrone 3-sulfate + H2O -> Estrone + Sulfate + H+ in the cytosol. Estrone 3-sulfate sulfohydrolase (EC 3.1.6.1, 3.1.6.2), encoded by vir:X953_15095.

unsaturated, even numbered fatty acid beta-oxidation
- 3-Hydroxybutanoyl-CoA <-> H2O + Crotonyl-CoA in the cytosol. Atech2 (EC 4.2.1.119, 4.2.1.17, 4.2.1.55), encoded by dex:HWD60_13890.

Lipoic acid metabolism
- Apoprotein + Lipoyl-ACP <-> H+ + ACP + Protein N6-(lipoyl)lysine in the cytosol. lipoyl-[acp]:protein N6-lipoyltransferase (EC 2.3.1.181), encoded by nsf:FAH66_04505.
- Apoprotein + Octanoyl-ACP <-> Protein N6-(octanoyl)lysine + H+ + ACP in the cytosol. octanoyl-[acp]:protein N6-octanoyltransferase (EC 2.3.1.181), encoded by nsf:FAH66_04505.

Benzoate degradation
- 4-Carboxymuconolactone + H+ -> 3-oxoadipate-enol-lactone + CO2 in the cytosol. 4-Carboxymuconolactone carboxy-lyase (EC 4.1.1.44), encoded by frt:F7308_0288.
- 2-Hydroxymuconate <-> 4-Oxalocrotonate in the cytosol. 4-oxalocrotonate tautomerase (EC 5.3.2.-, 5.3.2.6), encoded by nfv:FAH67_05185.

superpathway of cytosolic glycolysis (plants), pyruvate dehydrogenase and TCA cycle
- NAD + CoA + 2-Oxoglutarate <-> NADH + CO2 + Succinyl-CoA in the cytosol. 2-Oxoglutarate dehydrogenase complex (EC 1.2.1.M9, 1.2.4.2, 1.8.1.4), encoded by nsf:FAH66_05530 or nmm:NMBM01240149_1132 or nsi:A6J88_09450 or nmq:NMBM04240196_1206 or nsf:FAH66_01230.

Xylene degradation
- 2-Hydroxy-5-methyl-cis,cis-muconate <-> 2-Oxo-5-methyl-cis-muconate in the cytosol. 2-Hydroxy-5-Methyl-Cis,Cis-Muconate 2-Oxo-5-Methyl-Cis-Muconate Isomerase (EC 5.3.2.-), encoded by nfv:FAH67_05185.

Biosynthesis of type II polyketide backbone
- 7,9,12-Octaketide intermediate 2 <-> 7,9,12-Octaketide intermediate 3 + 2 H2O in the cytosol. R09265 (EC 4.2.1.-), encoded by cai:Caci_3550.

molybdenum cofactor biosynthesis
- Molybdopterin + ATP <-> 5'-O-{[({[(5aR,8R,9aR)-2-amino-4-oxo-6-sulfanyl-7-sulfido-3,5,5a,8,9a,10-hexahydro-4H-pyrano[3,2-g]pteridin-8-yl]methoxy}phosphinato)oxy]phosphinato}adenosine + PPi in the cytosol. ATP:molybdopterin adenylyltransferase (EC 2.7.7.75), encoded by rpne:NCTC8284_03738.
- Molybdate + 5'-O-{[({[(5aR,8R,9aR)-2-amino-4-oxo-6-sulfanyl-7-sulfido-3,5,5a,8,9a,10-hexahydro-4H-pyrano[3,2-g]pteridin-8-yl]methoxy}phosphinato)oxy]phosphinato}adenosine + H+ <-> Mo-molybdopterin + H2O + AMP in the cytosol. Adenylyl-Molybdopterin:Molybdate Molybdate Transferase (Amp-Forming) (EC 2.10.1.1), encoded by aai:AARI_04680 or iva:Isova_2221 or mtim:DIR46_19090.

Novobiocin biosynthesis
- 3-Amino-4,7-dihydroxycoumarin -> 3-Amino-4,7-dihydroxy-8-chlorocoumarin in the cytosol. rxn07165, encoded by ag:AAN65237.

Glycosphingolipid biosynthesis - ganglio series
- GM2 + H2O <-> N-Acetyl-beta-D-galactosamine + GM3 in the cytosol. N-Acetyl-D-galactosaminyl-(N-acetylneuraminyl)-D-galactosyl-D- glucosylceramide N-acetylhexosaminohydrolase (EC 3.2.1.52), encoded by koa:H3L93_07785 or gdj:Gdia_1396.

Kdo transfer to lipid IVA III (Chlamydia)
- CMP-KDO + kdo2-lipid iva <-> Kdo3-lipid IVA + CMP + H+ in the cytosol. Cmp-3-Deoxy-D-Manno-Oct-2-Ulosonate:(Kdo)2-Lipid Iva 3-Deoxy-D-Manno-Oct-2-Ulosonate Transferase [(2->8) Glycosidic Bond-Forming] (EC 2.4.99.14), encoded by nfv:FAH67_08885 or hhl:Halha_2401 or hor:Hore_18890.

N-Glycan biosynthesis
- Dolichyl phosphate + H+ + GDP-mannose <-> Dolichyl phosphate D-mannose + GDP in the cytosol. GDPmannose:dolichyl-phosphate O-beta-D-mannosyltransferase (EC 2.4.1.83), encoded by sald:FVA74_05850.

Styrene degradation
- Acrylamide + H2O -> Acrylate + NH3 in the cytosol. Acrylamidase (EC 3.5.1.4), encoded by nfv:FAH67_07935 or lagg:B0E33_10030 or vei:Veis_0353.
- NH3 + PACT -> Benzyl cyanide + 2 H2O + H+ in the cytosol. NIT2 (NITRILASE 2) (EC 3.5.5.1), encoded by pse:NH8B_1273.

Zeatin biosynthesis
- DMAPP + tRNA <-> tRNA containing 6-isopentenyladenosine + PPi in the cytosol. delta2-isopentenyl-diphosphate:tRNA isopentenyltransferase (EC 2.5.1.75), encoded by nfv:FAH67_03490.

enterobacterial common antigen biosynthesis
- UDP-N-acetylglucosamine + Undecaprenylphosphate <-> Undecaprenyl diphospho N-acetyl-glucosamine + UMP in the cytosol. Udp-N-Acetyl-D-Glucosamine:Undecaprenyl-Phosphate N-Acetyl-D-Glucosamine Phosphotransferase (EC 2.7.8.33), encoded by gur:Gura_3046.

Tetracycline biosynthesis
- 2 4-Dedimethylamine-4-oxo-anhydro-7-Cl-tetracycline + 2 H2O <-> 2 4-Dedimethylamino-4-oxo-anhydrotetracycline + H2O2 + 2 Cl- in the cytosol. 4-Keto-Anhydrotetracycline:Fadh2 Oxidoreductase (7-Halogenating) (EC 1.14.14.-), encoded by zpl:ZBT109_0564.

fatty acid beta-oxidation II (peroxisome)
- Hexanoyl-CoA + O2 -> H2O2 + (2E)-Hexenoyl-CoA in the cytosol. Acyl-Coa Oxidase (EC 1.3.3.6), encoded by fnu:FN1424.

superpathway of (Kdo)2-lipid A biosynthesis
- D-Ribulose5-phosphate <-> D-Arabinose5-phosphate in the cytosol. D-Arabinose-5-Phosphate Aldose-Ketose-Isomerase (EC 5.3.1.13), encoded by nsf:FAH66_07205.

Phosphonate and phosphinate metabolism
- Demethylphosphinothricin + Acetyl-CoA <-> N-Adpt + CoA + H+ in the cytosol. acetyl-CoA:demethylphosphinothricin N-acetyltransferase (EC 2.3.1.-, 2.3.1.183), encoded by mmw:Mmwyl1_0488.

L-lysine biosynthesis I
- Pyruvate + L-Aspartate4-semialdehyde -> Dihydrodipicolinate + 2 H2O + H+ in the cytosol. L-Aspartate-4-Semialdehyde Hydro-Lyase (Adding Pyruvate And Cyclizing) (EC 4.2.1.52), no gene assigned.

L-proline biosynthesis II (from arginine)
- H2O + 2 H+ + Citrulline <-> CO2 + NH3 + Ornithine in the cytosol. L-Citrulline N5-carbamoyldihydrolase (EC 3.5.1.20), no gene assigned.

lovastatin biosynthesis
- 11 NADPH + S-Adenosyl-L-methionine + Acetyl-CoA + 18 H+ + 8 Malonyl-CoA -> Dihydromonacolin L + 6 H2O + 11 NADP + 9 CoA + 8 CO2 + S-Adenosyl-homocysteine in the cytosol. Acyl-Coa:Malonyl-Coa C-Acyltransferase (Decarboxylating, Oxoacyl- And Enoyl-Reducing, Thioester-Hydrolysing) (EC 2.3.1.161), no gene assigned.